Pathway: Mismatch repair - Enterobacter roggenkampii 35734
KEGG pathway ecls03430
Organism: Enterobacter roggenkampii 35734 (Prokaryotes > Bacteria > Enterobacteria > Enterobacter)
Derived from the reference map by orthology, which does not show that the pathway is active here.
Only part of this genome's gene assignments is listed here.
Class: Genetic Information Processing > Replication and repair

## Genes
sbcB (LI67_011465): exodeoxyribonuclease I [K01141; EC 3.1.11.1]
ligB (LI67_001400): DNA ligase (NAD+) [K01972; EC 6.5.1.2]
ligA (LI67_017295): DNA ligase (NAD+) [K01972; EC 6.5.1.2]
dnaE (LI67_005075): DNA polymerase III subunit alpha [K02337; EC 2.7.7.7]
LI67_021545: DNA polymerase III subunit chi [K02339; EC 2.7.7.7]
holA (LI67_007015): DNA polymerase III subunit delta [K02340; EC 2.7.7.7]
xseA (LI67_017715): exodeoxyribonuclease VII large subunit [K03601; EC 3.1.11.6]
uvrD (LI67_023425): ATP-dependent DNA helicase UvrD/PcrA/SRS2 [K03657; EC 5.6.2.4]
